Fatty acid synthesis in an organism or community that the file does not name
Subsystem of SRR9220809.asm1 (Gibbons-Lab/2021_microbiome_course_data), a genome-scale metabolic model of an organism or community that the file does not name. It holds 4 reactions and 1 gene.
The model file names no subsystems; reactions are grouped by the subsystem or pathway that their identifiers have in BiGG, VMH, KEGG or MetaCyc, so a group may be only a fragment of its pathway.

- Dodecanoyl-ACP (n-C12:0ACP) + 2 H+ + Malonyl-[acyl-carrier protein] + NADPH -> Acyl carrier protein + CO2 + H2O + NADP+ + Cis-tetradec-7-enoyl-[acyl-carrier protein] (n-C14:1) in the cytosol. Fatty acid biosynthesis (n-C14:1), no gene assigned.
- Acetyl-CoA + 23 H+ + 8 Malonyl CoA + 16 NADPH -> 8 CO2 + 9 CoA + 7 H2O + 16 NADP+ + Octadecanoate (n-C18:0) in the cytosol. B-ketoacyl synthetase (octadecanoate) (EC 2.3.1.41), encoded by k141_35_217.
- Acetyl-CoA + 22 H+ + 8 Malonyl CoA + 15 NADPH -> 8 CO2 + 9 CoA + 7 H2O + 15 NADP+ + Octadecenoate (n-C18:1) in the cytosol. B-ketoacyl synthetase (n-C18:1), encoded by k141_35_217.
- Acetyl-CoA + 19 H+ + 7 Malonyl CoA + 13 NADPH -> 7 CO2 + 8 CoA + 6 H2O + Hexadecenoate (n-C16:1) + 13 NADP+ in the cytosol. B-ketoacyl synthetase (n-C16:1), encoded by k141_35_217.